One subsystem of Skeletal Muscle ['T1(81461)'] (ACabbia/tissueModels-distance), a genome-scale metabolic model of an organism or community that the file does not name: 9 reactions and 13 genes.
The model file names no subsystems; reactions are grouped by the subsystem or pathway that their identifiers have in BiGG, VMH, KEGG or MetaCyc, so a group may be only a fragment of its pathway.

1. arginase, EC 3.5.3.1
   L-argininium(1+) + H2O -> ornithine + Urea  (cytoplasm)
   Genes: HGNC:663 or HGNC:664

2. glycine amidinotransferase (c), EC 2.1.4.1
   L-argininium(1+) + glycine <-> guanidinoacetic acid + ornithine  (cytoplasm)
   Genes: HGNC:4175

3. guanidinoacetate N-methyltransferase (c), EC 2.1.1.2
   S-adenosyl-L-methionine + guanidinoacetic acid <-> S-adenosyl-L-homocysteine + creatine + H+  (cytoplasm)
   Genes: HGNC:4136

4. ATP Creatine kinase (c), EC 2.7.3.2
   ATP(4-) + creatine <-> ADP(3-) + H+ + N-phosphocreatinate(2-)  (cytoplasm)
   Genes: (HGNC:1991 and HGNC:1994) or HGNC:1991 or HGNC:1994

5. Urea transport via diffusion
   Urea [cytoplasm] <-> Urea [mitochondrion]
   Genes: HGNC:643

6. arginase (m), EC 3.5.3.1
   L-argininium(1+) + H2O -> ornithine + Urea  (mitochondrion)
   Genes: HGNC:664

7. ornithine transaminase reversible (m), EC 2.6.1.13
   2-oxoglutarate(2-) + ornithine <-> L-glutamic 5-semialdehyde + L-glutamate(1-)  (mitochondrion)
   Genes: HGNC:8091

8. ATP Creatine kinase, EC 2.7.3.2
   ATP(4-) + creatine <-> ADP(3-) + H+ + N-phosphocreatinate(2-)  (mitochondrion)
   Genes: HGNC:1995 or HGNC:1996 or HGNC:31736

9. spermine synthase, EC 2.5.1.16, 2.5.1.22
   S-adenosylmethioninaminium + spermidine(3+) -> 5'-S-methyl-5'-thioadenosine + H+ + spermine(4+)  (cytoplasm)
   Genes: HGNC:11123 or HGNC:11296

Subsystem: Urea cycle/amino group metabolism